One subsystem of GCA_003697165.2 (dienerlab/2026_strain_course), a genome-scale metabolic model of an organism or community that the file does not name: 18 reactions and 18 genes.

- H2O + NAD => 2 H+ + AMP + Nicotinamide ribonucleotide in the cytosol. NAD+ phosphohydrolase (EC 3.6.1.22), encoded by CP033092_2_1588 or CP033092_2_2128 or CP033092_2_4291 or CP033092_2_478 or CP033092_2_67. KEGG R00103; MetaNetX MNXR101861.
- H2O + Nicotinamide ribonucleotide => Phosphate + N-Ribosylnicotinamide in the cytosol. Nicotinamide ribonucleotide phosphohydrolase (EC 3.1.3.5), encoded by CP033092_2_1056 or CP033092_2_3176 or CP033092_2_328 or CP033092_2_3321 or CP033092_2_3416 or CP033092_2_3799. KEGG R02323; MetaNetX MNXR101970.
- H2O + NADP => Phosphate + NAD in the cytosol. NADP+ 2'-phosphohydrolase (EC 3.1.3.108), encoded by CP033092_2_1056 or CP033092_2_2122 or CP033092_2_2874 or CP033092_2_2886 or CP033092_2_3416 or CP033092_2_4213 or CP033092_2_4581 or CP033092_2_481 or CP033092_2_554. KEGG R00118; MetaNetX MNXR101798.
- H2O + AMP => Phosphate + Adenosine in the cytosol. Adenosine 5'-monophosphate phosphohydrolase (EC 3.1.3.5), encoded by CP033092_2_1056 or CP033092_2_3176 or CP033092_2_328 or CP033092_2_3321 or CP033092_2_3416 or CP033092_2_3799. KEGG R00183; MetaNetX MNXR102037.
- H2O + CMP => Phosphate + Cytidine in the cytosol. Cytidine-5'-monophosphate phosphohydrolase (EC 3.1.3.5), encoded by CP033092_2_1056 or CP033092_2_3176 or CP033092_2_328 or CP033092_2_3321 or CP033092_2_3416 or CP033092_2_3799. KEGG R00511; MetaNetX MNXR102034.
- H2O + UMP => Phosphate + Uridine in the cytosol. Uridine 5'-monophosphate phosphohydrolase (EC 3.1.3.5), encoded by CP033092_2_1056 or CP033092_2_3176 or CP033092_2_328 or CP033092_2_3321 or CP033092_2_3416 or CP033092_2_3799. KEGG R00963; MetaNetX MNXR102032.
- H2O + IMP => Phosphate + Inosine in the cytosol. Inosine 5'-monophosphate phosphohydrolase (EC 3.1.3.5), encoded by CP033092_2_1056 or CP033092_2_3176 or CP033092_2_328 or CP033092_2_3321 or CP033092_2_3416 or CP033092_2_3799. KEGG R01126; MetaNetX MNXR102030.
- H2O + GMP => Phosphate + Guanosine in the cytosol. Guanosine 5'-monophosphate phosphohydrolase (EC 3.1.3.5), encoded by CP033092_2_1056 or CP033092_2_3176 or CP033092_2_328 or CP033092_2_3321 or CP033092_2_3416 or CP033092_2_3799. KEGG R01227; MetaNetX MNXR100381.
- H2O + dTMP => Phosphate + Thymidine in the cytosol. Thymidylate 5'-phosphohydrolase (EC 3.1.3.5), encoded by CP033092_2_1056 or CP033092_2_3176 or CP033092_2_328 or CP033092_2_3321 or CP033092_2_3416 or CP033092_2_3799. KEGG R01569; MetaNetX MNXR102035.
- H2O + dCMP => Phosphate + Deoxycytidine in the cytosol. 2'-Deoxycytidine 5'-monophosphate phosphohydrolase (EC 3.1.3.5), encoded by CP033092_2_1056 or CP033092_2_3176 or CP033092_2_328 or CP033092_2_3321 or CP033092_2_3416 or CP033092_2_3799. KEGG R01664; MetaNetX MNXR102033.
- H2O + dGMP => Phosphate + Deoxyguanosine in the cytosol. 2'-Deoxyguanosine 5'-monophosphate phosphohydrolase (EC 3.1.3.5), encoded by CP033092_2_1056 or CP033092_2_3176 or CP033092_2_328 or CP033092_2_3321 or CP033092_2_3416 or CP033092_2_3799. KEGG R01968; MetaNetX MNXR102038.
- H2O + dAMP => Phosphate + Deoxyadenosine in the cytosol. 2'-Deoxyadenosine 5'-monophosphate phosphohydrolase (EC 3.1.3.5), encoded by CP033092_2_1056 or CP033092_2_3176 or CP033092_2_328 or CP033092_2_3321 or CP033092_2_3416 or CP033092_2_3799. KEGG R02088; MetaNetX MNXR102036.
- H2O + dUMP => Phosphate + Deoxyuridine in the cytosol. 2'-Deoxyuridine 5'-monophosphate phosphohydrolase (EC 3.1.3.5), encoded by CP033092_2_1056 or CP033092_2_3176 or CP033092_2_328 or CP033092_2_3321 or CP033092_2_3416 or CP033092_2_3799. KEGG R02102; MetaNetX MNXR102028.
- H2O + XMP => Phosphate + Xanthosine in the cytosol. Xanthosine 5'-phosphate phosphohydrolase (EC 3.1.3.5), encoded by CP033092_2_1056 or CP033092_2_3176 or CP033092_2_328 or CP033092_2_3321 or CP033092_2_3416 or CP033092_2_3799. KEGG R02719; MetaNetX MNXR102029.
- H2O + Deamido-NAD => 2 H+ + AMP + Nicotinate ribonucleotide in the cytosol. Deamino-NAD+ nucleotidohydrolase (EC 3.6.1.22), encoded by CP033092_2_1588 or CP033092_2_2128 or CP033092_2_4291 or CP033092_2_478 or CP033092_2_67. KEGG R03004; MetaNetX MNXR97624.
- H2O + Nicotinate ribonucleotide => Phosphate + Nicotinate D-ribonucleoside in the cytosol. Nicotinate D-ribonucleotide phosphohydrolase (EC 3.1.3.5), encoded by CP033092_2_1056 or CP033092_2_3176 or CP033092_2_328 or CP033092_2_3321 or CP033092_2_3416 or CP033092_2_3799. KEGG R03346; MetaNetX MNXR102027.
- H2O + 5'-Ribonucleotide => Phosphate + H+ + Ribonucleoside in the cytosol. 5'-ribonucleotide phosphohydrolase (EC 3.1.3.5), encoded by CP033092_2_1056 or CP033092_2_3176 or CP033092_2_328 or CP033092_2_3321 or CP033092_2_3416 or CP033092_2_3799. KEGG R07297; MetaNetX MNXR110972.
- H2O + dIMP => Phosphate + Deoxyinosine in the cytosol. 5'-nucleotidase (dIMP) (EC 3.1.3.5), encoded by CP033092_2_1056 or CP033092_2_3176 or CP033092_2_328 or CP033092_2_3321 or CP033092_2_3416 or CP033092_2_3799.

Subsystem: NAD salvage pathway III (to nicotinamide riboside)